Amino sugar and nucleotide sugar metabolism in an organism that the file does not name
Subsystem of ecMouseGEM_batch (ecModels, model), a genome-scale metabolic model of an organism that the file does not name. It holds 64 reactions and 31 genes.

- dTTP + glucose-1-phosphate + H+ → dTDP-glucose + PPi in the cytosol. MA-R07696, no gene assigned.
- dTDP-glucose + 2.9551e-10 prot_Q8VDR7 → 4,6-dideoxy-4-oxo-dTDP-D-glucose + H2O in the cytosol. (No1), encoded by Tgds.
- 4,6-dideoxy-4-oxo-dTDP-D-glucose → dTDP-4-dehydro-6-deoxy-L-mannose in the cytosol. MA-R08674, no gene assigned.
- dTDP-4-dehydro-6-deoxy-L-mannose + H+ + NADPH → dTDP-6-deoxy-L-mannose + NADP+ in the cytosol. MA-R08675, no gene assigned.
- dTDP-glucose + 1.6835e-08 prot_Q8R059 → dTDP-galactose in the cytosol. (reversible) (No1), encoded by Gale.
- dTDP-galactose + 1.6835e-08 prot_Q8R059 → dTDP-glucose in the cytosol. (No1), encoded by Gale.
- ATP + N-acetylgalactosamine → ADP + H+ + N-acetylgalactosamine-1-phosphate in the cytosol. MA-R08366, no gene assigned.
- H+ + N-acetylgalactosamine-1-phosphate + UTP → PPi + UDP-N-acetyl-D-galactosamine in the cytosol. MA-R08368, no gene assigned.
- UDP-N-acetyl-D-galactosamine + 1.6835e-08 prot_Q8R059 → UDP-N-acetylglucosamine in the cytosol. (No1), encoded by Gale.
- H2O + UDP-N-acetylglucosamine + 0.00084175 prot_Q91WG8 → H+ + N-acetyl-D-mannosamine + UDP in the cytosol. (No1), encoded by Gne.
- N-acetyl-D-mannosamine + 1.6835e-08 prot_P82343 → N-acetylglucosamine in the cytosol. (No1), encoded by Renbp.
- ATP + N-acetylglucosamine + 0.008547 prot_Q9QZ08 → ADP + H+ + N-acetylglucosamine-6-phosphate in the cytosol. (No1), encoded by Nagk.
- H2O + N-acetylglucosamine-6-phosphate + 2.0653e-06 prot_Q8JZV7 → acetate + glucosamine-6-phosphate in the cytosol. (No1), encoded by Amdhd2.
- glucosamine-6-phosphate + H2O → pmet_MA-R04299 in the cytosol. (arm), encoded by Gnpda1 or Gnpda2.
- pmet_MA-R04299 + 1.0684e-06 prot_O88958 → fructose-6-phosphate + H+ + NH3 in the cytosol. (No1), encoded by Gnpda1.
- fructose-6-phosphate + glutamine → pmet_MA-R04300 in the cytosol. (arm), encoded by Gfpt1 or Gfpt2.
- pmet_MA-R04300 + 1.0825e-05 prot_P47856 → glucosamine-6-phosphate + glutamate in the cytosol. (No1), encoded by Gfpt1.
- acetyl-CoA + glucosamine-6-phosphate + 1.2569e-05 prot_Q9JK38 → CoA + H+ + N-acetylglucosamine-6-phosphate in the cytosol. (No1), encoded by Gnpnat1.
- N-acetylglucosamine-6-phosphate + 9.4482e-05 prot_Q9CYR6 → N-acetylglucosamine-1-phosphate in the cytosol. (No1), encoded by Pgm3.
- H+ + N-acetylglucosamine-1-phosphate + UTP → pmet_MA-R04158 in the cytosol. (arm), encoded by Uap1 or Uap1l1.
- pmet_MA-R04158 + 1.1201 prot_Q91YN5 → PPi + UDP-N-acetylglucosamine in the cytosol. (No1), encoded by Uap1.
- UDP-N-acetylglucosamine + 1.6835e-08 prot_Q8R059 → UDP-N-acetyl-D-galactosamine in the cytosol. (reversible) (No1), encoded by Gale.
- pmet_MA-R04158 + 1.1201 prot_Q3TW96 → PPi + UDP-N-acetylglucosamine in the cytosol. (No2), encoded by Uap1l1.
- pmet_MA-R04300 + 1.0825e-05 prot_Q9Z2Z9 → glucosamine-6-phosphate + glutamate in the cytosol. (No2), encoded by Gfpt2.
- pmet_MA-R04299 + 1.0684e-06 prot_Q9CRC9 → fructose-6-phosphate + H+ + NH3 in the cytosol. (No2), encoded by Gnpda2.
- N-acetylglucosamine + 1.6835e-08 prot_P82343 → N-acetyl-D-mannosamine in the cytosol. (reversible) (No1), encoded by Renbp.
- ATP + N-acetyl-D-mannosamine + 0.00084175 prot_Q91WG8 → ADP + H+ + N-acetylmannosamine-6-phosphate in the cytosol. (No1), encoded by Gne.
- H2O + N-acetylmannosamine-6-phosphate + PEP + 0.00021204 prot_Q99J77 → N-acetylneuraminate-9-phosphate + Pi in the cytosol. (No1), encoded by Nans.
- H2O + N-acetylneuraminate-9-phosphate + 0.00023148 prot_Q9CPT3 → N-acetylneuraminate + Pi in the cytosol. (No1), encoded by Nanp.
- H+ + N-acetylneuraminate + NADH + O2 → H2O + NAD+ + neungc in the cytosol. MA-R04531 (EC 1.14.18.2), no gene assigned.
- CTP + neungc + 7.1408e-05 prot_Q99KK2 → CMP-neuNGc + PPi in the cytosol. (reversible) (No1), encoded by Cmas.
- CMP-neuNGc + H2O + NAD+ → CMP-N-acetylneuraminate + H+ + NADH + O2 in the cytosol. MA-R04533 (EC 1.14.18.2), no gene assigned.
- CMP-neuNGc + H2O + NADP+ → CMP-N-acetylneuraminate + H+ + NADPH + O2 in the cytosol. MA-R04534 (EC 1.14.18.2), no gene assigned.
- CMP-neuNGc + PPi + 7.1408e-05 prot_Q99KK2 → CTP + neungc in the cytosol. (No1), encoded by Cmas.
- CTP + N-acetylneuraminate + 7.1408e-05 prot_Q99KK2 → CMP-N-acetylneuraminate + PPi in the cytosol. (No1), encoded by Cmas.
- N-acetylneuraminate + 2.0576e-05 prot_Q9DCJ9 → N-acetyl-D-mannosamine + pyruvate in the cytosol. (reversible) (No1), encoded by Npl.
- N-acetyl-D-mannosamine + pyruvate + 2.0576e-05 prot_Q9DCJ9 → N-acetylneuraminate in the cytosol. (No1), encoded by Npl.
- ITP + N-acetylgalactosamine → H+ + IDP + N-acetylgalactosamine-1-phosphate in the cytosol. MA-R08367, no gene assigned.
- 2 chitin-component + H2O → pmet_MA-R03986 in the extracellular. (arm), encoded by Chia1 or Chit1.
- pmet_MA-R03986 [extracellular] + 8.7352e-06 prot_Q91XA9 [cytosol] → chitobiose [extracellular]. (No1), encoded by Chia1.
- pmet_MA-R03986 [extracellular] + 8.7352e-06 prot_Q9D7Q1 [cytosol] → chitobiose [extracellular]. (No2), encoded by Chit1.
- chitobiose + H2O → pmet_MA-R03988 in the lysosome. (arm), encoded by Hexa or Hexb or Hexdc.
- pmet_MA-R03988 [lysosome] + 0.00010443 prot_P29416 [cytosol] → 2 N-acetylglucosamine [lysosome]. (No1), encoded by Hexa.
- pmet_MA-R03988 [lysosome] + 0.00010443 prot_P20060 [cytosol] → 2 N-acetylglucosamine [lysosome]. (No2), encoded by Hexb.
- pmet_MA-R03988 [lysosome] + 0.00010443 prot_Q3U4H6 [cytosol] → 2 N-acetylglucosamine [lysosome]. (No3), encoded by Hexdc.
- H+ [endoplasmic reticulum] + UDP-glucuronate [endoplasmic reticulum] + 2.7778e-05 prot_Q91XL3 [cytosol] → CO2 [endoplasmic reticulum] + UDP-xylose [endoplasmic reticulum]. (No1), encoded by Uxs1.
- ATP + glucosamine → pmet_MA-R04494 in the cytosol. (arm), encoded by Gck or Hk1 or Hk2 or Hk3 or Hkdc1.
- 5.2214e-06 prot_P52792 + pmet_MA-R04494 → ADP + glucosamine-6-phosphate + H+ in the cytosol. (No1), encoded by Gck.
- 5.2214e-06 prot_P17710 + pmet_MA-R04494 → ADP + glucosamine-6-phosphate + H+ in the cytosol. (No2), encoded by Hk1.
- 5.2214e-06 prot_O08528 + pmet_MA-R04494 → ADP + glucosamine-6-phosphate + H+ in the cytosol. (No3), encoded by Hk2.
- 5.2214e-06 prot_Q3TRM8 + pmet_MA-R04494 → ADP + glucosamine-6-phosphate + H+ in the cytosol. (No4), encoded by Hk3.
- 5.2214e-06 prot_Q91W97 + pmet_MA-R04494 → ADP + glucosamine-6-phosphate + H+ in the cytosol. (No5), encoded by Hkdc1.
- H2O [endoplasmic reticulum] + UDP-N-acetylglucosamine [endoplasmic reticulum] + 0.00084175 prot_Q91WG8 [cytosol] → H+ [endoplasmic reticulum] + N-acetyl-D-mannosamine [endoplasmic reticulum] + UDP [endoplasmic reticulum]. (No1), encoded by Gne.
- H2O + mannose-6-phosphate + PEP + 0.00021204 prot_Q99J77 → 3-deoxy-D-glycero-D-galacto-2-nonulosonic acid-9-phosphate + Pi in the cytosol. (No1), encoded by Nans.
- 3-deoxy-D-glycero-D-galacto-2-nonulosonic acid-9-phosphate + H2O → 3-deoxy-D-glycero-D-galacto-2-nonulosonic acid + Pi in the cytosol. MA-R08372, no gene assigned.
- chitin-component + H2O → pmet_MA-R08375 in the cytosol. (arm), encoded by Chia1 or Chil1 or Chit1 or Mansc1.
- 8.7352e-06 prot_Q91XA9 + pmet_MA-R08375 → N-acetylglucosamine in the cytosol. (No1), encoded by Chia1.
- pmet_MA-R08375 + 8.7352e-06 prot_Q61362 → N-acetylglucosamine in the cytosol. (No2), encoded by Chil1.
- 8.7352e-06 prot_Q9D7Q1 + pmet_MA-R08375 → N-acetylglucosamine in the cytosol. (No3), encoded by Chit1.
- pmet_MA-R08375 + 8.7352e-06 prot_Q9CR33 → N-acetylglucosamine in the cytosol. (No4), encoded by Mansc1.
- chitin-component [extracellular] + H2O [extracellular] + 8.7352e-06 prot_Q91XA9 [cytosol] → N-acetylglucosamine [extracellular]. (No1), encoded by Chia1.
- H+ [Golgi apparatus] + UDP-glucuronate [Golgi apparatus] + 2.7778e-05 prot_Q91XL3 [cytosol] → CO2 [Golgi apparatus] + UDP-xylose [Golgi apparatus]. (No1), encoded by Uxs1.
- CMP-N-acetylneuraminate [nucleus] + PPi [nucleus] + 7.1408e-05 prot_Q99KK2 [cytosol] → CTP [nucleus] + N-acetylneuraminate [nucleus]. (No1), encoded by Cmas.
- CTP [nucleus] + N-acetylneuraminate [nucleus] + 7.1408e-05 prot_Q99KK2 [cytosol] → CMP-N-acetylneuraminate [nucleus] + PPi [nucleus]. (reversible) (No1), encoded by Cmas.